SRR9220590.asm1 (Gibbons-Lab/2021_microbiome_course_data): Folate biosynthesis
Organism: an organism or community that the file does not name
3 reactions and 2 genes.
The model file names no subsystems; reactions are grouped by the subsystem or pathway that their identifiers have in BiGG, VMH, KEGG or MetaCyc, so a group may be only a fragment of its pathway.

- Dihydroneopterin → 2 Amino 4 hydroxy 6 hydroxymethyl 7 8 dihydropteridine + Glycolaldehyde in the cytosol. Dihydroneopterin aldolase, encoded by k141_4_261.
- 2 Amino 4 hydroxy 6 hydroxymethyl 7 8 dihydropteridine + 4-Aminobenzoate → Dihydropteroate + H2O in the cytosol. Dihydropteroate synthase, encoded by k141_4_262.
- Chorismate + Ammonium → 4-amino-4-deoxychorismate + H2O in the cytosol. PABB (EC 2.6.1.85), no gene assigned.